De Novo Triacylglycerol Biosynthesis TG(22:5(4Z,7Z,10Z,13Z,16Z)/14:1(9Z)/18:4(6Z,9Z,12Z,15Z)) (SMP0025487, PW026362)

Organism: Homo sapiens
Category: Metabolic

Reactions:
1. NADH + Dihydroxyacetone phosphate + Hydrogen Ion => NAD + Glycerol 3-phosphate; catalyst: Glycerol-3-phosphate dehydrogenase [NAD(+)], cytoplasmic (GPD1)
2. Osbondoyl-CoA + Glycerol 3-phosphate => Coenzyme A + LPA(22:5(4Z,7Z,10Z,13Z,16Z)/0:0); catalyst: Glycerol-3-phosphate acyltransferase 1, mitochondrial (GPAM)
3. LPA(22:5(4Z,7Z,10Z,13Z,16Z)/0:0) + Myristoleoyl-CoA => Coenzyme A + PA(22:5(4Z,7Z,10Z,13Z,16Z)/14:1(9Z)); catalyst: 1-acyl-sn-glycerol-3-phosphate acyltransferase alpha (AGPAT1)
4. Water + PA(22:5(4Z,7Z,10Z,13Z,16Z)/14:1(9Z)) => Phosphate + DG(22:5(4Z,7Z,10Z,13Z,16Z)/14:1(9Z)/0:0); catalyst: Phosphatidate phosphatase LPIN1 (LPIN1)
5. Stearidonoyl-CoA + DG(22:5(4Z,7Z,10Z,13Z,16Z)/14:1(9Z)/0:0) => Coenzyme A + TG(22:5(4Z,7Z,10Z,13Z,16Z)/14:1(9Z)/18:4(6Z,9Z,12Z,15Z)); catalyst: Diacylglycerol O-acyltransferase 1 (DGAT1)

Linked pathways:
Glycolysis via Dihydroxyacetone phosphate

Proteins:
Glycerol-3-phosphate acyltransferase 1, mitochondrial (GPAM, Q9HCL2); Glycerol-3-phosphate dehydrogenase [NAD(+)], cytoplasmic (GPD1, P21695); 1-acyl-sn-glycerol-3-phosphate acyltransferase alpha (AGPAT1, Q99943); Diacylglycerol O-acyltransferase 1 (DGAT1, O75907); Phosphatidate phosphatase LPIN1 (LPIN1, Q14693)

Metabolites:
Coenzyme A; DG(22:5(4Z,7Z,10Z,13Z,16Z)/14:1(9Z)/0:0); Dihydroxyacetone phosphate; Glycerol 3-phosphate; Hydrogen Ion; LPA(22:5(4Z,7Z,10Z,13Z,16Z)/0:0); Myristoleoyl-CoA; NAD; NADH; Osbondoyl-CoA; PA(22:5(4Z,7Z,10Z,13Z,16Z)/14:1(9Z)); Phosphate; Stearidonoyl-CoA; TG(22:5(4Z,7Z,10Z,13Z,16Z)/14:1(9Z)/18:4(6Z,9Z,12Z,15Z)); Water

Description:
A triglyceride (TG, triacylglycerol, TAG, or triacylglyceride) is an ester derived from glycerol and three fatty acids. Triglycerides are the main constituents of body fat in humans and other animals, as well as vegetable fat. They are also present in the blood to enable the bidirectional transference of adipose fat and blood glucose from the liver, and are a major component of human skin oils. (Wikipedia) De novo biosynthesis of triglycerides is also known as the phosphatidic acid pathway, and it is mainly associated with the liver and adipose tissue. All membrane-localized enzymes are coloured dark green in the image. First, dihydroxyacetone phosphate (or glycerone phosphate) from glycolysis is used by the cytosolic enzyme glycerol-3-phosphate dehydrogenase [NAD(+)] to synthesize sn-glycerol 3-phosphate. Second, the mitochondrial outer membrane enzyme glycerol-3-phosphate acyltransferase esterifies an acyl-group to the sn-1 position of sn-glycerol 3-phosphate to form 1-acyl-sn-glycerol 3-phosphate (lysophosphatidic acid or LPA). The next three steps are localized to the endoplasmic reticulum membrane. The enzyme 1-acyl-sn-glycerol-3-phosphate acyltransferase converts LPA into phosphatidic acid (1,2-diacyl-sn-glycerol 3-phosphate) by esterifying an acyl-group to the sn-2 position of the glycerol backbone. Next, magnesium-dependent phosphatidate phosphatase catalyzes the conversion of phosphatidic acid into diacylglycerol. Last, the enzyme diacylglycerol O-acyltransferase synthesizes triacylglycerol from diacylglycerol and a fatty acyl-CoA.

References:
PMID 18238778, PMID 21873652, PMID 16214399, PMID 8944226, PMID 24549054, PMID 7772607, PMID 14702039, PMID 17974005